# Cardiolipin Biosynthesis CL(i-15:0/i-16:0/i-21:0/23:0) (PW604620)

Organism: Bos taurus
Category: Metabolic
Propagated by homology from PW466371

## Summary
Cardiolipin (CL) is an important component of the inner mitochondrial membrane where it constitutes about 20% of the total lipid composition. It is essential for the optimal function of numerous enzymes that are involved in mitochondrial energy metabolism (Wikipedia). Cardiolipin biosynthesis occurs mainly in the mitochondria, but there also exists an alternative synthesis route for CDP-diacylglycerol that takes place in the endoplasmic reticulum. This second route may supplement this pathway. All membrane-localized enzymes are coloured dark green in the image. First, dihydroxyacetone phosphate (or glycerone phosphate) from glycolysis is used by the cytosolic enzyme glycerol-3-phosphate dehydrogenase [NAD(+)] to synthesize sn-glycerol 3-phosphate. Second, the mitochondrial outer membrane enzyme glycerol-3-phosphate acyltransferase esterifies an acyl-group to the sn-1 position of sn-glycerol 3-phosphate to form 1-acyl-sn-glycerol 3-phosphate (lysophosphatidic acid or LPA). Third, the enzyme 1-acyl-sn-glycerol-3-phosphate acyltransferase converts LPA into phosphatidic acid (PA or 1,2-diacyl-sn-glycerol 3-phosphate) by esterifying an acyl-group to the sn-2 position of the glycerol backbone. PA is then transferred to the inner mitochondrial membrane to continue cardiolipin synthesis. Fourth, magnesium-dependent phosphatidate cytidylyltransferase catalyzes the conversion of PA into CDP-diacylglycerol. Fifth, CDP-diacylglycerol--glycerol-3-phosphate 3-phosphatidyltransferase synthesizes phosphatidylglycerophosphate (PGP). Sixth, phosphatidylglycerophosphatase and protein-tyrosine phosphatase dephosphorylates PGP to form phosphatidylglycerol (PG). Last, cardiolipin synthase catalyzes the synthesis of cardiolipin by transferring a phosphatidyl group from a second CDP-diacylglycerol to PG. It requires a divalent metal cation cofactor.

## Reactions among these elements
1. Dihydroxyacetone phosphate + NADH => Glycerol 3-phosphate + NAD; catalyst: Glycerol-3-phosphate dehydrogenase [NAD(+)], cytoplasmic (GPD1)
2. Isopentadecanoyl-CoA + Glycerol 3-phosphate => Coenzyme A + LysoPA(i-15:0/0:0); catalyst: Glycerol-3-phosphate acyltransferase

## Proteins
Glycerol-3-phosphate dehydrogenase [NAD(+)], cytoplasmic (GPD1, Q5EA88); Glycerol-3-phosphate dehydrogenase [NAD(+)], cytoplasmic (GPD1, Q2HJE6); Phosphatidate cytidylyltransferase 2 (CDS2, A0JNC1); CDP-diacylglycerol--glycerol-3-phosphate 3-phosphatidyltransferase, mitochondrial (PGS1, Q2KJ28); Glycerol-3-phosphate acyltransferase; 1-Acyl-sn-glycerol-3-phosphate acyltransferase epsilon; Phosphatidylglycerophosphatase and protein-tyrosine phosphatase 1; Cardiolipin synthase

## Genes in the diagram
GPAM, AGPAT4, PTPMT1, CRLS1

## Metabolites
CDP-DG(i-15:0/i-16:0); Coenzyme A; Cytidine monophosphate; Cytidine triphosphate; Dihydroxyacetone phosphate; Glycerol 3-phosphate; Hydrogen Ion; Isohexadecanoyl-CoA; Isopentadecanoyl-CoA; LysoPA(i-15:0/0:0); NAD; NADH; PG(16:0/16:0); Phosphate; Pyrophosphate; Water